AGORA2 Proteus mirabilis ATCC 29906: Tyrosine metabolism
Organism: Proteus mirabilis ATCC 29906
6 reactions and 11 genes.
Reactions are grouped by the subsystem they have in other AGORA2 strains.

1. 3, 4-Dihydroxyphenylethyleneglycol:NAD+ Oxidoreductase, EC 1.1.1.1
   3,4-Dihydroxymandelaldehyde + proton + Nicotinamide adenine dinucleotide - reduced ⇌ 3,4-Dihydroxyphenylethyleneglycol + Nicotinamide adenine dinucleotide  (cytoplasm)
   Genes: g.2021.peg.863 or g.2021.peg.2794

2. Arogenate dehydrogenase (NAD+), EC 1.3.1.43
   L-Arogenate + Nicotinamide adenine dinucleotide ⇌ Carbon dioxide + Nicotinamide adenine dinucleotide - reduced + L-tyrosine  (cytoplasm)
   Genes: 525369.4.1622_10_23.peg

3. 2-iminoacetate synthase
   S-Adenosyl-L-methionine + Nicotinamide adenine dinucleotide phosphate - reduced + L-tyrosine ⇌ 5-Deoxyadenosine + proton + Iminoglycine + L-methionine + Nicotinamide adenine dinucleotide phosphate + p-Cresol  (cytoplasm)
   Genes: 525369.4.3394.peg

4. Tyrosine Transaminase, EC 2.6.1.1, 2.6.1.5, 2.6.1.57, 2.6.1.9
   2-Oxoglutarate + L-tyrosine ⇌ 3-(4-hydroxyphenyl)pyruvate + L-glutamate  (cytoplasm)
   Genes: 525369.4.1458_20.peg or 525369.4.152_21.peg or 525369.4.1566_21.peg or 525369.4.2583_16.peg or 525369.4.302_21.peg or 525369.4.333_19.peg

5. prephenate dehydrogenase, EC 1.3.1.12
   Nicotinamide adenine dinucleotide + Prephenate → 3-(4-hydroxyphenyl)pyruvate + Carbon dioxide + Nicotinamide adenine dinucleotide - reduced  (cytoplasm)
   Genes: 525369.4.1622_10_23.peg

6. PrephenateNADP+ oxidoreductase(decarboxylating), EC 1.3.1.13
   Nicotinamide adenine dinucleotide phosphate + Prephenate → 3-(4-hydroxyphenyl)pyruvate + Carbon dioxide + Nicotinamide adenine dinucleotide phosphate - reduced  (cytoplasm)
   Genes: g.2021.peg.791

Genes: 525369.4.3394.peg, g.2021.peg.863, g.2021.peg.2794, 525369.4.1622_10_23.peg, g.2021.peg.791, 525369.4.1458_20.peg, 525369.4.152_21.peg, 525369.4.1566_21.peg, 525369.4.2583_16.peg, 525369.4.302_21.peg, 525369.4.333_19.peg